Cardiolipin Biosynthesis CL(20:4(5Z,8Z,11Z,14Z)/22:5(7Z,10Z,13Z,16Z,19Z)/22:5(4Z,7Z,10Z,13Z,16Z)/22:6(4Z,7Z,10Z,13Z,16Z,19Z)) (SMP0095247, PW096268)

Organism: Rattus norvegicus
Category: Metabolic

Summary
Cardiolipin (CL) is an important component of the inner mitochondrial membrane where it constitutes about 20% of the total lipid composition. It is essential for the optimal function of numerous enzymes that are involved in mitochondrial energy metabolism (Wikipedia). Cardiolipin biosynthesis occurs mainly in the mitochondria, but there also exists an alternative synthesis route for CDP-diacylglycerol that takes place in the endoplasmic reticulum. This second route may supplement this pathway. All membrane-localized enzymes are coloured dark green in the image. First, dihydroxyacetone phosphate (or glycerone phosphate) from glycolysis is used by the cytosolic enzyme glycerol-3-phosphate dehydrogenase [NAD(+)] to synthesize sn-glycerol 3-phosphate. Second, the mitochondrial outer membrane enzyme glycerol-3-phosphate acyltransferase esterifies an acyl-group to the sn-1 position of sn-glycerol 3-phosphate to form 1-acyl-sn-glycerol 3-phosphate (lysophosphatidic acid or LPA). Third, the enzyme 1-acyl-sn-glycerol-3-phosphate acyltransferase converts LPA into phosphatidic acid (PA or 1,2-diacyl-sn-glycerol 3-phosphate) by esterifying an acyl-group to the sn-2 position of the glycerol backbone. PA is then transferred to the inner mitochondrial membrane to continue cardiolipin synthesis. Fourth, magnesium-dependent phosphatidate cytidylyltransferase catalyzes the conversion of PA into CDP-diacylglycerol. Fifth, CDP-diacylglycerol--glycerol-3-phosphate 3-phosphatidyltransferase synthesizes phosphatidylglycerophosphate (PGP). Sixth, phosphatidylglycerophosphatase and protein-tyrosine phosphatase dephosphorylates PGP to form phosphatidylglycerol (PG). Last, cardiolipin synthase catalyzes the synthesis of cardiolipin by transferring a phosphatidyl group from a second CDP-diacylglycerol to PG. It requires a divalent metal cation cofactor.

Proteins
Phosphatidate cytidylyltransferase (Cds2, G3V8W2); Phosphatidylglycerophosphatase and protein-tyrosine phosphatase 1 (Ptpmt1, G3V7B6); CDP-diacylglycerol--glycerol-3-phosphate 3-phosphatidyltransferase (Pgs1, D4A5W8); Cardiolipin synthase (CMP-forming) (Crls1, Q5U2V5); Glycerol-3-phosphate dehydrogenase [NAD(+)] (Gpd1l, D3ZAP9); Glycerol-3-phosphate acyltransferase 2, mitochondrial (Gpat2, D3ZI76); 1-acylglycerol-3-phosphate O-acyltransferase 1

Metabolites
Arachidonyl-CoA; CDP-DG(20:4(5Z,8Z,11Z,14Z)/22:5(7Z,10Z,13Z,16Z,19Z)); CDP-DG(22:5(4Z,7Z,10Z,13Z,16Z)/22:6(4Z,7Z,10Z,13Z,16Z,19Z)); CL(20:4(5Z,8Z,11Z,14Z)/22:5(7Z,10Z,13Z,16Z,19Z)/22:5(4Z,7Z,10Z,13Z,16Z)/22:6(4Z,7Z,10Z,13Z,16Z,19Z)); Clupanodonoyl-CoA; Coenzyme A; Cytidine monophosphate; Cytidine triphosphate; Dihydroxyacetone phosphate; Glycerol 3-phosphate; Hydrogen Ion; LPA(20:4(5Z,8Z,11Z,14Z)/0:0); NAD; NADH; PA(20:4(5Z,8Z,11Z,14Z)/22:5(7Z,10Z,13Z,16Z,19Z)); PG(20:4(5Z,8Z,11Z,14Z)/22:5(7Z,10Z,13Z,16Z,19Z)); PGP(20:4(5Z,8Z,11Z,14Z)/22:5(7Z,10Z,13Z,16Z,19Z)); Phosphate; Pyrophosphate; Water

Reactions and transport
1. NADH + Dihydroxyacetone phosphate + Hydrogen Ion => NAD + Glycerol 3-phosphate; enzyme: Glycerol-3-phosphate dehydrogenase [NAD(+)], cytoplasmic (Gpd1l)
2. Arachidonyl-CoA + Glycerol 3-phosphate => Coenzyme A + LPA(20:4(5Z,8Z,11Z,14Z)/0:0); enzyme: Glycerol-3-phosphate acyltransferase 2, mitochondrial (Gpat2)
3. Clupanodonoyl-CoA + LPA(20:4(5Z,8Z,11Z,14Z)/0:0) => Coenzyme A + PA(20:4(5Z,8Z,11Z,14Z)/22:5(7Z,10Z,13Z,16Z,19Z)); enzyme: 1-acylglycerol-3-phosphate O-acyltransferase 1
4. Transport: PA(20:4(5Z,8Z,11Z,14Z)/22:5(7Z,10Z,13Z,16Z,19Z)) [Mitochondrial Outer Membrane] => PA(20:4(5Z,8Z,11Z,14Z)/22:5(7Z,10Z,13Z,16Z,19Z)) [Mitochondrial Inner Membrane]
5. Cytidine triphosphate + PA(20:4(5Z,8Z,11Z,14Z)/22:5(7Z,10Z,13Z,16Z,19Z)) => CDP-DG(20:4(5Z,8Z,11Z,14Z)/22:5(7Z,10Z,13Z,16Z,19Z)) + Pyrophosphate; enzyme: Phosphatidate cytidylyltransferase (Cds2); EC 2.7.7.41
6. CDP-DG(20:4(5Z,8Z,11Z,14Z)/22:5(7Z,10Z,13Z,16Z,19Z)) + Glycerol 3-phosphate => Cytidine monophosphate + PGP(20:4(5Z,8Z,11Z,14Z)/22:5(7Z,10Z,13Z,16Z,19Z)); enzyme: CDP-diacylglycerol--glycerol-3-phosphate 3-phosphatidyltransferase (Pgs1); EC 2.7.8.5
7. PGP(20:4(5Z,8Z,11Z,14Z)/22:5(7Z,10Z,13Z,16Z,19Z)) + Water => PG(20:4(5Z,8Z,11Z,14Z)/22:5(7Z,10Z,13Z,16Z,19Z)) + Phosphate; enzyme: Phosphatidylglycerophosphatase and protein-tyrosine phosphatase 1 (Ptpmt1)
8. PG(20:4(5Z,8Z,11Z,14Z)/22:5(7Z,10Z,13Z,16Z,19Z)) + CDP-DG(22:5(4Z,7Z,10Z,13Z,16Z)/22:6(4Z,7Z,10Z,13Z,16Z,19Z)) => Cytidine monophosphate + CL(20:4(5Z,8Z,11Z,14Z)/22:5(7Z,10Z,13Z,16Z,19Z)/22:5(4Z,7Z,10Z,13Z,16Z)/22:6(4Z,7Z,10Z,13Z,16Z,19Z)); enzyme: Cardiolipin synthase (CMP-forming) (Crls1)

Linked pathways
Glycolysis via Dihydroxyacetone phosphate